61171.3 (emmamglass/ProbioticsAndWomensHealth): Ubiquinone and other terpenoid-quinone biosynthesis
Organism: Holdemania filiformis
13 reactions and 14 genes.
The model file names no subsystems; reactions are grouped by the subsystem or pathway that their identifiers have in BiGG, VMH, KEGG or MetaCyc, so a group may be only a fragment of its pathway.
The model names genes by KEGG entries, such as dori:FH5T_20365. These are probably homologs, not this organism's own genes.

1. R05614 (rxn32357_c), EC 2.1.1.64
   S-Adenosyl-L-methionine + 2-Octaprenyl-3-methyl-5-hydroxy-6-methoxy-1,4-benzoquinone <=> S-Adenosyl-homocysteine + Ubiquinone-8 + 3 H+  (cytosol)
   Genes: dori:FH5T_20365 or magq:MGMAQ_2048 or abao:BEQ56_10890

2. S-Adenosyl-L-Methionine:3-(All-Trans-Octaprenyl)Benzene-1,2-Diol 2-O-Methyltransferase (rxn03395_c), EC 2.1.1.222
   2-Octaprenyl-6-hydroxyphenol + S-Adenosyl-L-methionine <=> 2-Octaprenyl-6-methoxyphenol + S-Adenosyl-homocysteine + H+  (cytosol)
   Genes: dori:FH5T_20365 or magq:MGMAQ_2048 or abao:BEQ56_10890

3. S-Adenosyl-L-Methionine:3-Polyprenylcatechol 1-O-Methyltransferase; (rxn33220_c), EC 2.1.1.-, 2.1.1.222
   3-Polyprenylcatechol + S-Adenosyl-L-methionine <=> 2-Polyprenyl-6-methoxyphenol + S-Adenosyl-homocysteine + H+  (cytosol)
   Genes: dori:FH5T_20365 or magq:MGMAQ_2048 or abao:BEQ56_10890

4. R08781 (rxn15785_c), EC 2.1.1.114, 2.1.1.64
   2-Polyprenyl-3-methyl-5-hydroxy-6-methoxy-1,4-benzoquinone + S-Adenosyl-L-methionine <=> S-Adenosyl-homocysteine + Q  (cytosol)
   Genes: dori:FH5T_20365 or magq:MGMAQ_2048 or abao:BEQ56_10890

5. R08774 (rxn15783_c), EC 2.1.1.201
   2-Polyprenyl-6-methoxy-1,4-benzoquinone + S-Adenosyl-L-methionine <=> 2-Polyprenyl-3-methyl-6-methoxy-1,4-benzoquinone + S-Adenosyl-homocysteine + H+  (cytosol)
   Genes: pbor:BSF38_04656 or sali:L593_01835 or agy:ATC03_01780

6. S-Adenosyl-L-Methione:Demethylmenaquinone Methyltransferase (rxn06831_c), EC 2.1.1.163
   2dmmq7 + S-Adenosyl-L-methionine <=> mql7 + S-Adenosyl-homocysteine + H+  (cytosol)
   Genes: pbor:BSF38_04656 or sali:L593_01835 or agy:ATC03_01780

7. S-adenosyl-L-methione:demethylmenaquinol methyltransferase (rxn16584_c), EC 2.1.1.163
   Demethylmenaquinol + S-Adenosyl-L-methionine <=> Menaquinol + S-Adenosyl-homocysteine + H+  (cytosol)
   Genes: pbor:BSF38_04656 or sali:L593_01835 or agy:ATC03_01780

8. Nadh:Menaquinone Oxidoreductase (rxn11156_c), EC 1.6.5.2
   NADH + H+ + mql7 <=> NAD + Menaquinol  (cytosol)
   Genes: splk:AV944_14710 or dat:HRM2_16600 or fva:FV113G1_01850 or eno:ECENHK_10475

9. Tyrosine Transaminase (rxn37937_c), EC 2.6.1.1, 2.6.1.5, 2.6.1.57
   L-Tyrosine + 2-Oxoglutarate <=> L-Glutamate + p-hydroxyphenylpyruvate  (cytosol)
   Genes: erb:A4V01_01510 or sclo:SCLO_1000460 or mdv:C5Q96_00430

10. rxn03397_c, EC 2.1.1.201
   2-Octaprenyl-6-methoxy-1,4-benzoquinone + S-Adenosyl-L-methionine => 2-Octaprenyl-3-methyl-6-methoxy-1,4-benzoquinone + S-Adenosyl-homocysteine + H+  (cytosol)
   Genes: pbor:BSF38_04656 or sali:L593_01835 or agy:ATC03_01780

11. rxn04674 (rxn04674_c), EC 2.1.1.163
   Demethylphylloquinone + S-Adenosyl-L-methionine => Vitamin K1 + S-Adenosyl-homocysteine + H+  (cytosol)
   Genes: pbor:BSF38_04656 or sali:L593_01835 or agy:ATC03_01780

12. R07502 (rxn23798_c), EC 5.5.1.24
   2,3-Dimethyl-5-phytylquinol => gamma-Tocopherol  (cytosol)
   Genes: hhy:Halhy_2751

13. R07503 (rxn23799_c)
   2-Methyl-6-phytylquinol => delta-Tocopherol  (cytosol)
   Genes: hhy:Halhy_2751